One subsystem of EMBL GEMs Helicobacter canadensis MIT 98 5491, a genome-scale metabolic model of Helicobacter canadensis MIT 98 5491: 42 reactions and 35 genes.
The model file names no subsystems; reactions are grouped by the subsystem or pathway that their identifiers have in BiGG, VMH, KEGG or MetaCyc, so a group may be only a fragment of its pathway.

- H+ [extracellular space] + 2-Phosphoglycolate [extracellular space] <=> 2-Phosphoglycolate [cytosol] + H+ [cytosol]. 2 Phosphoglycolate transport inout via proton symport, no gene assigned.
- 4-Hydroxy-L-threonine [extracellular space] <=> 4-Hydroxy-L-threonine [periplasm]. 4-hydroxy-L-threonine transport, no gene assigned.
- 5-Methylthio-D-ribose [extracellular space] + H+ [extracellular space] <=> 5-Methylthio-D-ribose [cytosol] + H+ [cytosol]. 5 Methylthio D ribose transport inout via proton symport, no gene assigned.
- L Arabinitol [extracellular space] <=> L Arabinitol [cytosol]. L arabinitol transport via passive diffusion, no gene assigned.
- 4-Aminobenzoate [extracellular space] <=> 4-Aminobenzoate [cytosol]. 4 aminobenzoate extracellular to cytosol, no gene assigned.
- ATP [cytosol] + H2O [cytosol] + L-Alanine [extracellular space] => ADP [cytosol] + L-Alanine [cytosol] + H+ [cytosol] + Phosphate [cytosol]. L-alanine transport via ABC system, encoded by WP_006655425.1 and WP_006655426.1 and WP_006655427.1 and WP_006655429.1 and WP_006656816.1.
- L-Asparagine [extracellular space] + H+ [extracellular space] <=> L-Asparagine [cytosol] + H+ [cytosol]. L asparagine reversible transport via proton symport, encoded by WP_006656879.1.
- L-Aspartate [extracellular space] + H+ [extracellular space] <=> L-Aspartate [cytosol] + H+ [cytosol]. L aspartate reversible transport via proton symport, encoded by WP_006656879.1.
- ATP [cytosol] + Calcium [cytosol] + H2O [cytosol] => ADP [cytosol] + H+ [cytosol] + Phosphate [cytosol] + Calcium [extracellular space]. Calcium efflux  via ABC system (EC 3.6.3, 3.6.3.8), encoded by WP_006655474.1.
- ATP [cytosol] + Cadmium [cytosol] + H2O [cytosol] => ADP [cytosol] + H+ [cytosol] + Phosphate [cytosol] + Cadmium [extracellular space]. Cadmium transport out via ABC system (EC 3.6.3.46), encoded by WP_006656156.1.
- Citrate [extracellular space] + H+ [extracellular space] + Nickel [extracellular space] => Citrate [cytosol] + H+ [cytosol] + Nickel [cytosol]. Citrate transport in via Ni complex, no gene assigned.
- ATP [cytosol] + Cu2+ [cytosol] + H2O [cytosol] => ADP [cytosol] + H+ [cytosol] + Phosphate [cytosol] + Cu2+ [extracellular space]. Copper export via ATPase (EC 3.6.3.4), encoded by WP_006655470.1 or WP_006656230.1.
- Cys-Gly [extracellular space] + H+ [extracellular space] => Cys-Gly [cytosol] + H+ [cytosol]. Cys Gly transport in via symport, no gene assigned.
- Dodecanoate (n-C12:0) [periplasm] + H+ [periplasm] => Dodecanoate (n-C12:0) [cytosol] + H+ [cytosol]. Dodecanoate transport via proton symport, no gene assigned.
- ATP [cytosol] + H2O [cytosol] + Fe2+ [extracellular space] => ADP [cytosol] + Fe2+ [cytosol] + H+ [cytosol] + Phosphate [cytosol]. Iron (II) transport via ABC system, encoded by WP_006656925.1.
- 2 Phosphate [cytosol] + D-Glucose 1-phosphate [extracellular space] => D-Glucose 1-phosphate [cytosol] + 2 Phosphate [extracellular space]. Glucose 1 phosphate transport via phosphate antiport, no gene assigned.
- ATP [cytosol] + H2O [cytosol] + L-Glutamine [extracellular space] => ADP [cytosol] + L-Glutamine [cytosol] + H+ [cytosol] + Phosphate [cytosol]. L-glutamine transport via ABC system (EC 3.6.3.21), encoded by WP_006656260.1 and WP_006656261.1 and WP_006656874.1 and WP_006656922.1.
- ATP [cytosol] + H2O [cytosol] + L-Glutamate [extracellular space] => ADP [cytosol] + L-Glutamate [cytosol] + H+ [cytosol] + Phosphate [cytosol]. L-glutamate transport via ABC system (EC 3.6.3.21), encoded by WP_006655409.1 and WP_006656812.1.
- L-Glutamate [extracellular space] + H+ [extracellular space] <=> L-Glutamate [cytosol] + H+ [cytosol]. L glutamate transport via proton symport  reversible, encoded by WP_006656168.1.
- H+ [periplasm] + Hexadecanoate (n-C16:0) [periplasm] => H+ [cytosol] + Hexadecanoate (n-C16:0) [cytosol]. Hexadecanoate transport via proton symport, encoded by WP_006655715.1.
- ATP [cytosol] + H2O [cytosol] + L-Isoleucine [extracellular space] => ADP [cytosol] + H+ [cytosol] + L-Isoleucine [cytosol] + Phosphate [cytosol]. L-isoleucine transport via ABC system, encoded by WP_006655425.1 and WP_006655426.1 and WP_006655427.1 and WP_006655429.1 and WP_006656816.1.
- ATP [cytosol] + H2O [cytosol] + L-Leucine [extracellular space] => ADP [cytosol] + H+ [cytosol] + L-Leucine [cytosol] + Phosphate [cytosol]. L-leucine transport via ABC system, encoded by WP_006655425.1 and WP_006655426.1 and WP_006655427.1 and WP_006655429.1 and WP_006656816.1.
- L-Lysine [cytosol] + H+ [extracellular space] => H+ [cytosol] + L-Lysine [extracellular space]. L lysine transport out via proton antiport reversible, encoded by WP_006655749.1.
- H+ [extracellular space] + L-Malate [extracellular space] <=> H+ [cytosol] + L-Malate [cytosol]. L malate reversible transport via proton symport, encoded by WP_006656879.1.
- H+ [extracellular space] + D-Mannose 1-phosphate [extracellular space] <=> H+ [cytosol] + D-Mannose 1-phosphate [cytosol]. MAN1P transport inout via proton symport, no gene assigned.
- ATP [cytosol] + H2O [cytosol] + L-Methionine [extracellular space] => ADP [cytosol] + H+ [cytosol] + L-Methionine [cytosol] + Phosphate [cytosol]. L-methionine transport via ABC system, encoded by (WP_006655090.1 and WP_006655445.1 and WP_006656205.1) or (WP_006655092.1 and WP_006655445.1 and WP_006655446.1).
- Magnesium [extracellular space] => Magnesium [cytosol]. Magnesium transport in/out via permease (no H+), no gene assigned.
- ATP [cytosol] + H2O [cytosol] + Molybdate [extracellular space] => ADP [cytosol] + H+ [cytosol] + Molybdate [cytosol] + Phosphate [cytosol]. Molybdate transport via ABC system (EC 3.6.3.29), encoded by (WP_006656096.1 and WP_006656097.1 and WP_006656099.1) or (WP_006656096.1 and WP_006656097.1 and WP_006656099.1 and WP_006656100.1).
- Sodium [cytosol] + 2 H+ [extracellular space] => 2 H+ [cytosol] + Sodium [extracellular space]. Sodium proton antiporter (H:NA is 2), encoded by WP_006655386.1 or WP_006656724.1.
- H+ [periplasm] + Undecaprenyl diphosphate galactose-rhamnose-mannose-abequose-acetyl [cytosol] => H+ [cytosol] + Undecaprenyl diphosphate galactose-rhamnose-mannose-abequose-acetyl [periplasm]. O-antigen unit (O5) translocase, no gene assigned.
- Undecaprenyl diphosphate galactose-rhamnose-mannose-abequose-acetyl [periplasm] => Undecaprenyl diphosphate galactose-rhamnose-mannose-abequose-acetyl [extracellular space]. O-antigen unit (O5) translocase, no gene assigned.
- H+ [periplasm] + Octadecanoate (n-C18:0) [periplasm] => H+ [cytosol] + Octadecanoate (n-C18:0) [cytosol]. Octadecanoate transport via proton symport, encoded by WP_006655622.1.
- H+ [periplasm] + Octadecenoate (n-C18:1) [periplasm] => H+ [cytosol] + Octadecenoate (n-C18:1) [cytosol]. Octadecenoate transport via proton symport, encoded by WP_006655622.1.
- 3 Sodium [extracellular space] + Phosphate [extracellular space] => 3 Sodium [cytosol] + Phosphate [cytosol]. Phosphate transport in/out via three Na+ symporter, encoded by WP_006655140.1.
- H+ [extracellular space] + D-O-Phosphoserine [extracellular space] <=> H+ [cytosol] + D-O-Phosphoserine [cytosol]. D O Phosphoserine transport inout via proton symport, no gene assigned.
- H+ [extracellular space] + L-Serine [extracellular space] <=> H+ [cytosol] + L-Serine [cytosol]. L serine reversible transport via proton symport, encoded by WP_006656998.1.
- Sulfur [extracellular space] <=> Sulfur [cytosol]. Sulfur diffusion, spontaneous (no gene).
- ATP [cytosol] + H2O [cytosol] + Sulfate [extracellular space] => ADP [cytosol] + H+ [cytosol] + Phosphate [cytosol] + Sulfate [cytosol]. Sulfate transport via ABC system (EC 3.6.3.25), encoded by (WP_006656096.1 and WP_006656097.1 and WP_006656099.1) or (WP_006656096.1 and WP_006656097.1 and WP_006656099.1 and WP_006656100.1).
- H+ [extracellular space] + Thymidine [extracellular space] => H+ [cytosol] + Thymidine [cytosol]. Thymidine transport in via proton symport, no gene assigned.
- H+ [extracellular space] + L-Tryptophan [extracellular space] <=> H+ [cytosol] + L-Tryptophan [cytosol]. L tryptophan reversible transport via proton symport, encoded by WP_006656290.1.
- ATP [cytosol] + H2O [cytosol] + Thiosulfate [extracellular space] => ADP [cytosol] + H+ [cytosol] + Phosphate [cytosol] + Thiosulfate [cytosol]. Thiosulfate transport via ABC system (EC 3.6.3.25), encoded by (WP_006656096.1 and WP_006656097.1 and WP_006656099.1) or (WP_006656096.1 and WP_006656097.1 and WP_006656099.1 and WP_006656100.1).
- ATP [cytosol] + H2O [cytosol] + L-Valine [extracellular space] => ADP [cytosol] + H+ [cytosol] + Phosphate [cytosol] + L-Valine [cytosol]. L-valine transport via ABC system, encoded by WP_006655425.1 and WP_006655426.1 and WP_006655427.1 and WP_006655429.1 and WP_006656816.1.

Subsystem: Transport